Lipopolysaccharide Biosynthesis / Recycling in Campylobacter coli aerotolerant OR12
Subsystem of EMBL GEMs Campylobacter coli aerotolerant OR12, a genome-scale metabolic model of Campylobacter coli aerotolerant OR12. It holds 36 reactions and 19 genes.
The model file names no subsystems; reactions are grouped by the subsystem or pathway that their identifiers have in BiGG, VMH, KEGG or MetaCyc, so a group may be only a fragment of its pathway.

1. 3-deoxy -D-manno-octulosonic -acid 8-phosphate synthase (KDOPS), EC 2.5.1.55
   D-Arabinose 5-phosphate + H2O + Phosphoenolpyruvate -> 3-Deoxy-D-manno-octulosonate 8-phosphate + Phosphate  (cytosol)
   Genes: kdsA

2. 3-deoxy-manno-octulosonate-8-phosphatase (KDOPP), EC 3.1.3.45
   H2O + 3-Deoxy-D-manno-octulosonate 8-phosphate -> 3-Deoxy-D-manno-2-octulosonate + Phosphate  (cytosol)
   Genes: FOC43_RS04305

3. Sedoheptulose 7-phosphate isomerase (S7PI), EC 5.3.1.28
   Sedoheptulose 7-phosphate -> D-Glycero-D-manno-heptose 7-phosphate  (cytosol)
   Genes: WP_002794353.1

4. D-glycero-D-manno-heptose 7-phosphate kinase (GMHEPK)
   ATP + D-Glycero-D-manno-heptose 7-phosphate -> ADP + D-Glycero-D-manno-heptose 1,7-bisphosphate + H+  (cytosol)
   Genes: WP_002783252.1 or WP_058914606.1

5. D-glycero-D-manno-heptose 1,7-bisphosphate phosphatase (GMHEPPA)
   D-Glycero-D-manno-heptose 1,7-bisphosphate + H2O -> D-Glycero-D-manno-heptose 1-phosphate + Phosphate  (cytosol)
   Genes: WP_002790119.1

6. D-glycero-D-manno-hepose 1-phosphate adenyltransferase (GMHEPAT), EC 2.7.7.70
   ATP + D-Glycero-D-manno-heptose 1-phosphate + H+ -> ADP-D-glycero-D-manno-heptose + Diphosphate  (cytosol)
   Genes: WP_002783252.1 or WP_058914606.1

7. ADP-D-glycero-D-manno-heptose epimerase (AGMHE), EC 5.1.3.20
   ADP-D-glycero-D-manno-heptose -> ADP-L-glycero-D-manno-heptose  (cytosol)
   Genes: WP_002796064.1

8. Heptosyltransferase I (LPS core synthesis) (HEPT1), EC 2.4
   ADP-L-glycero-D-manno-heptose + KDO(2)-lipid (A) -> ADP + H+ + Heptosyl-kdo2-lipidA  (cytosol)

9. Heptosyltransferase II (LPS core synthesis) (HEPT2), EC 2
   ADP-L-glycero-D-manno-heptose + Heptosyl-kdo2-lipidA -> ADP + H+ + Heptosyl-heptosyl-kdo2-lipidA  (cytosol)
   Genes: WP_002794354.1

10. Glucosyltransferase (LPS core synthesis) (glucosyl-(1->4Hep1)-heptosyl-(1->3)-heptosyl-(1->5)-kdo2-lipidA) (GLCTR4)
   Heptosyl-heptosyl-kdo2-lipidA + UDPglucose -> H+ + UDP + Glucosyl-heptosyl-heptosyl-kdo2-lipidA  (cytosol)
   Genes: WP_002799661.1

11. Heptosyltransferase (LPS core synthesis) (heptosyl-(1->3Hep2)-glucosyl-(1->4Hep1)-heptosyl-(1->3)-heptosyl-(1->5)-kdo2-lipidA) (HEPT5)
   ADP-L-glycero-D-manno-heptose + Glucosyl-heptosyl-heptosyl-kdo2-lipidA -> ADP + H+ + Heptosyl-glucosyl-heptosyl-heptosyl-kdo2-lipidA  (cytosol)

12. Geobacter metallireucens modelified lipid A transport via ABC system (periplasm) (GM1LIPAabcpp)
   ATP [cytosol] + H2O [cytosol] + Heptosyl-glucosyl-heptosyl-heptosyl-kdo2-lipidA [cytosol] -> ADP [cytosol] + H+ [cytosol] + Phosphate [cytosol] + Heptosyl-glucosyl-heptosyl-heptosyl-kdo2-lipidA [periplasm]
   Genes: WP_002776708.1

13. 4-amino-4-deoxy-L-arabinotransferase (LPS lipid A modification, periplasmic face of membrane)) (LA4NTGM1pp)
   Undecaprenyl phosphate-4-amino-4-deoxy-L-arabinose + Heptosyl-glucosyl-heptosyl-heptosyl-kdo2-lipidA -> Undecaprenyl phosphate + 4-Amino-4-deoxy-L-arabinose modified core oligosaccharide lipid A (G. metallireducens, variant 1)  (periplasm)

14. G. metallireducens core lipid A transport via ABC system (periplasm to extracellular) (GM1LIPAabctex)
   ATP [cytosol] + H2O [cytosol] + 4-Amino-4-deoxy-L-arabinose modified core oligosaccharide lipid A (G. metallireducens, variant 1) [periplasm] -> ADP [cytosol] + H+ [cytosol] + Phosphate [cytosol] + 4-Amino-4-deoxy-L-arabinose modified core oligosaccharide lipid A (G. metallireducens, variant 1) [extracellular space]

15. Undecaprenyl phosphate transport (cytoplasm to periplasm) (UDCPPtppi)
   Undecaprenyl phosphate [periplasm] -> Undecaprenyl phosphate [cytosol]

16. Galactosyltransferase LPS O antigen biosynthesis (OGLT)
   Undecaprenyl phosphate + UDPgalactose -> UMP + Undecaprenyl-diphosphate-galactose  (cytosol)

17. Rhamnosyl transferase LPS O antigen biosynthesis (ORLT)
   DTDP-L-rhamnose + Undecaprenyl-diphosphate-galactose -> DTDP + H+ + Undecaprenyl-diphosphate-galactose-rhamnose  (cytosol)

18. Mannosyl transferase LPS O antigen biosynthesis (OMLT)
   GDP-D-mannose + Undecaprenyl-diphosphate-galactose-rhamnose -> GDP + H+ + Undecaprenyl-diphosphate-galactose-rhamnose-mannose  (cytosol)

19. Abequosyl transferase LPS O antigen biosynthesis (OALT)
   Undecaprenyl-diphosphate-galactose-rhamnose-mannose + CDP-abequose -> CDP + H+ + Undecaprenyl diphosphate galactose-rhamnose-mannose-abequose  (cytosol)

20. UDP-N-acetylglucosamine acyltransferase (UAGAAT), EC 2.3.1.129
   (R)-3-Hydroxytetradecanoyl-[acyl-carrier protein] + UDP-N-acetyl-D-glucosamine <-> Acyl carrier protein + UDP-3-O-(3-hydroxytetradecanoyl)-N-acetylglucosamine  (cytosol)
   Genes: lpxA or (lpxA and acpP)

21. UDP-3-O-acetylglucosamine deacetylase (UHGADA), EC 3.5.1.108
   H2O + UDP-3-O-(3-hydroxytetradecanoyl)-N-acetylglucosamine -> Acetate + UDP-3-O-(3-hydroxytetradecanoyl)-D-glucosamine  (cytosol)

22. UDP-3-O-(3-hydroxymyristoyl)glucosamine acyltransferase (U23GAAT), EC 2.3.1.191
   (R)-3-Hydroxytetradecanoyl-[acyl-carrier protein] + UDP-3-O-(3-hydroxytetradecanoyl)-D-glucosamine -> Acyl carrier protein + H+ + UDP-2,3-bis(3-hydroxytetradecanoyl)glucosamine  (cytosol)

23. Lipid A disaccaride synthase (LPADSS), EC 2.4.1.182
   2,3-Bis(3-hydroxytetradecanoyl)-beta-D-glucosaminyl 1-phosphate + UDP-2,3-bis(3-hydroxytetradecanoyl)glucosamine -> H+ + Lipid A Disaccharide + UDP  (cytosol)

24. Tetraacyldisaccharide 4'kinase (TDSK), EC 2.7.1.130
   ATP + Lipid A Disaccharide -> ADP + H+ + 2,3,2'3'-Tetrakis(beta-hydroxymyristoyl)-D-glucosaminyl-1,6-beta-D-glucosamine 1,4'-bisphosphate  (cytosol)
   Genes: FOC43_RS03620

25. 3-deoxy-D-manno-octulosonic acid transferase (MOAT), EC 2.4.99.12
   CMP-3-deoxy-D-manno-octulosonate + 2,3,2'3'-Tetrakis(beta-hydroxymyristoyl)-D-glucosaminyl-1,6-beta-D-glucosamine 1,4'-bisphosphate -> CMP + H+ + KDO-lipid IV(A)  (cytosol)

26. 3-deoxy-D-manno-octulosonic acid transferase (MOAT2), EC 2.4.99.13
   CMP-3-deoxy-D-manno-octulosonate + KDO-lipid IV(A) -> CMP + H+ + KDO(2)-lipid IV(A)  (cytosol)

27. Endotoxin Synthesis (lauroyl transferase) (EDTXS1), EC 2.3.1.241
   Dodecanoyl-ACP (n-C12:0ACP) + KDO(2)-lipid IV(A) -> Acyl carrier protein + KDO(2)-lipid IV(A) with laurate  (cytosol)
   Genes: WP_002797723.1

28. Endotoxin Synthesis (myristoyl transferase) (EDTXS2), EC 2.3.1.243
   KDO(2)-lipid IV(A) with laurate + Myristoyl-ACP (n-C14:0ACP) -> Acyl carrier protein + KDO(2)-lipid (A)  (cytosol)

29. Lipid A transport via ABC system (periplasm) (LIPAabcpp)
   ATP [cytosol] + H2O [cytosol] + KDO(2)-lipid (A) [cytosol] -> ADP [cytosol] + H+ [cytosol] + Phosphate [cytosol] + KDO(2)-lipid (A) [periplasm]
   Genes: WP_002776708.1 or WP_002793667.1

30. Phosphoethanolamine transferase (c-C16:1) (PETNT161pp)
   KDO(2)-lipid (A) + Phosphatidylethanolamine (dihexadec-9enoyl, n-C16:1) -> 1,2-Diacyl-sn-glycerol (dihexadec-9-enoyl, n-C16:1) + Phosphoethanolamine KDO(2)-lipid (A)  (periplasm)
   Genes: WP_002784589.1

31. Phosphoethanolamine lipid A transport via vector (periplasm to extracellular) (ENLIPAtex)
   Phosphoethanolamine KDO(2)-lipid (A) [periplasm] -> Phosphoethanolamine KDO(2)-lipid (A) [extracellular space]

32. Phosphoethanolamine transferase (c-C16:1) (PETNT181pp)
   KDO(2)-lipid (A) + Phosphatidylethanolamine (dioctadec-11-enoyl, n-C18:1) -> 1,2-Diacyl-sn-glycerol (dioctadec-11-enoyl, n-C18:1) + Phosphoethanolamine KDO(2)-lipid (A)  (periplasm)
   Genes: WP_002784589.1

33. UDP-sugar hydrolase (USHD), EC 3.6.1.54
   H2O + UDP-2,3-bis(3-hydroxytetradecanoyl)glucosamine -> 2 H+ + 2,3-Bis(3-hydroxytetradecanoyl)-beta-D-glucosaminyl 1-phosphate + UMP  (cytosol)
   Genes: WP_002778076.1

34. UDP-glucuronate C-4'' decarboxylase (UDPGDC), EC 1.1.1.305
   Nicotinamide adenine dinucleotide + UDP-D-glucuronate -> CO2 + Nicotinamide adenine dinucleotide - reduced + UDP-4-keto-pyranose  (cytosol)

35. UDP-4''-ketopentose:UDP-4-amino-4-deoxy-L-arabinose aminotransferase (UDPKAAT), EC 2.6.1.87
   L-Glutamate + UDP-4-keto-pyranose <-> 2-Oxoglutarate + Uridine 5''-diphospho-{beta}-4-deoxy-4-amino-L-arabinose  (cytosol)
   Genes: WP_002788406.1 or WP_052786323.1

36. Transport (cytoplasm to periplasm) (ULA4Ntppi)
   Undecaprenyl phosphate-4-amino-4-deoxy-L-arabinose [cytosol] -> Undecaprenyl phosphate-4-amino-4-deoxy-L-arabinose [periplasm]

Genes: WP_002796064.1, WP_002797723.1, WP_002799661.1, WP_002776708.1, WP_002783252.1, WP_058914606.1, WP_002790119.1, WP_002794354.1, FOC43_RS04305, kdsA, WP_002793667.1, WP_002784589.1, WP_002794353.1, FOC43_RS03620, lpxA, acpP, WP_002788406.1, WP_052786323.1, WP_002778076.1